One subsystem of GCA_900537995.1 (dienerlab/2026_strain_course), a genome-scale metabolic model of an organism or community that the file does not name: 15 reactions and 3 genes.

1. acetyl-CoA:oxaloacetate C-acetyltransferase (thioester-hydrolysing), EC 2.3.3.3, 2.3.3.16, 2.3.3.1
   H2O + Acetyl-CoA + Oxaloacetate -> H+ + CoA + Citrate  (cytosol)
   Genes: LR027880_1_1951
   KEGG R00351; MetaNetX MNXR96920

2. citrate hydroxymutase, EC 4.2.1.3
   Citrate <-> Isocitrate  (cytosol)
   Genes: LR027880_1_3829
   KEGG R01324; MetaNetX MNXR95384

3. Isocitrate:NADP+ oxidoreductase (decarboxylating), EC 1.1.1.42
   NADP + Isocitrate -> CO2 + NADPH + 2-Oxoglutarate  (cytosol)
   Genes: LR027880_1_1949
   KEGG R00267; MetaNetX MNXR100781

4. Isocitrate:NADP+ oxidoreductase (decarboxylating), EC 1.1.1.42
   NADP + Isocitrate <-> H+ + NADPH + Oxalosuccinate  (cytosol)
   Genes: LR027880_1_1949
   KEGG R01899; MetaNetX MNXR105340

5. oxalosuccinate carboxy-lyase (2-oxoglutarate-forming), EC 1.1.1.42
   H+ + Oxalosuccinate -> CO2 + 2-Oxoglutarate  (cytosol)
   Genes: LR027880_1_1949
   KEGG R00268; MetaNetX MNXR105305

6. Isocitrate:NADP+ oxidoreductase, EC 1.1.1.42
   NADP + D-threo-Isocitric acid <-> H+ + NADPH + Oxalosuccinate  (cytosol)
   Genes: LR027880_1_1949

7. Isocitrate:NADP+ oxidoreductase, EC 1.1.1.42
   NADP + D-erythro-Isocitric acid <-> H+ + NADPH + Oxalosuccinate  (cytosol)
   Genes: LR027880_1_1949

8. isocitrate hydro-lyase (cis-aconitate-forming), EC 4.2.1.3
   Isocitrate <-> H2O + cis-Aconitate  (cytosol)
   Genes: LR027880_1_3829
   KEGG R01900; MetaNetX MNXR95387

9. citrate hydro-lyase (cis-aconitate-forming), EC 4.2.1.3
   Citrate <-> H2O + cis-Aconitate  (cytosol)
   Genes: LR027880_1_3829
   KEGG R01325; MetaNetX MNXR95386

10. isocitrate hydro-lyase (cis-aconitate-forming), EC 4.2.1.3
   D-threo-Isocitric acid <-> H2O + cis-Aconitate  (cytosol)
   Genes: LR027880_1_3829

11. isocitrate hydro-lyase (cis-aconitate-forming), EC 4.2.1.3
   D-erythro-Isocitric acid <-> H2O + cis-Aconitate  (cytosol)
   Genes: LR027880_1_3829

12. citrate hydroxymutase, EC 4.2.1.3
   Citrate <-> D-threo-Isocitric acid  (cytosol)
   Genes: LR027880_1_3829

13. Isocitrate:NADP+ oxidoreductase (decarboxylating), EC 1.1.1.42
   NADP + D-threo-Isocitric acid -> CO2 + NADPH + 2-Oxoglutarate  (cytosol)
   Genes: LR027880_1_1949

14. citrate hydroxymutase, EC 4.2.1.3
   Citrate <-> D-erythro-Isocitric acid  (cytosol)
   Genes: LR027880_1_3829

15. Isocitrate:NADP+ oxidoreductase (decarboxylating), EC 1.1.1.42
   NADP + D-erythro-Isocitric acid -> CO2 + NADPH + 2-Oxoglutarate  (cytosol)
   Genes: LR027880_1_1949

Genes: LR027880_1_1949, LR027880_1_1951, LR027880_1_3829

Subsystem: TCA cycle I (prokaryotic)